P3_E8 (Mvgnu/glyclact): Valine, leucine, and isoleucine metabolism
Organism: an organism or community that the file does not name
23 reactions and 25 genes.
The model file names no subsystems; reactions are grouped by the subsystem or pathway that their identifiers have in BiGG, VMH, KEGG or MetaCyc, so a group may be only a fragment of its pathway.

1. L 3 aminoisobutyrate transaminase
   L-Alanine + (S)-Methylmalonate semialdehyde <=> L-3-Amino-isobutanoate + Pyruvate  (cytosol)
   Genes: PINHENFL_00446

2. 2-aceto-2-hydroxybutanoate synthase, EC 2.2.1.6
   2-Oxobutanoate + H+ + Pyruvate => (S)-2-Aceto-2-hydroxybutanoate + CO2  (cytosol)
   Genes: (PINHENFL_02415 and PINHENFL_02416) or (PINHENFL_04471 and PINHENFL_04472)
   Rhea 27654, 27655; KEGG R08648; MetaNetX MNXR95260

3. Ketol-acid reductoisomerase (2-Acetolactate), EC 1.1.1.86
   (S)-2-Aceto-2-hydroxybutanoate + H+ + NADPH <=> (R)-2,3-Dihydroxy-3-methylpentanoate + NADP+  (cytosol)
   Genes: PINHENFL_04466
   Rhea 13493, 13494; MetaNetX MNXR100902

4. Dihydroxy-acid dehydratase (2,3-dihydroxy-3-methylpentanoate), EC 4.2.1.9
   (R)-2,3-Dihydroxy-3-methylpentanoate => (S)-3-Methyl-2-oxopentanoate + H2O  (cytosol)
   Genes: PINHENFL_04469
   Rhea 27694, 27695; KEGG R05070; MetaNetX MNXR97359

5. Isoleucine transaminase, EC 2.6.1.42
   2-Oxoglutarate + L-Isoleucine <=> (S)-3-Methyl-2-oxopentanoate + L-Glutamate  (cytosol)
   Genes: PINHENFL_04470
   Rhea 24801, 24802; KEGG R02199; MetaNetX MNXR96228

6. Leucine transaminase (irreversible), EC 2.6.1.42, 2.6.1.6, 2.6.1.67
   4-Methyl-2-oxopentanoate + L-Glutamate => 2-Oxoglutarate + L-Leucine  (cytosol)
   Genes: PINHENFL_01703 or PINHENFL_04470
   Rhea 18321, 18322; KEGG R01090; MetaNetX MNXR96229

7. Valine transaminase, EC 2.6.1.42, 2.6.1.6
   2-Oxoglutarate + L-Valine <=> 3-Methyl-2-oxobutanoate + L-Glutamate  (cytosol)
   Genes: PINHENFL_04470
   Rhea 24813, 24814; KEGG R01214; MetaNetX MNXR96230

8. 2-isopropylmalate synthase, EC 2.3.3.13
   3-Methyl-2-oxobutanoate + Acetyl-CoA + H2O => 3-Carboxy-3-hydroxy-4-methylpentanoate + CoA + H+  (cytosol)
   Genes: PINHENFL_01190 or PINHENFL_02412
   Rhea 21524, 21525; KEGG R01213; MetaNetX MNXR100879

9. 2-isopropylmalate hydratase, EC 4.2.1.33
   2-Isopropylmaleate + H2O <=> 3-Carboxy-3-hydroxy-4-methylpentanoate  (cytosol)
   Genes: (PINHENFL_00393 and PINHENFL_00394) or (PINHENFL_02409 and PINHENFL_02410)
   Rhea 16293, 16294; KEGG R03968; MetaNetX MNXR100826

10. Valine-pyruvate aminotransferase, EC 2.6.1.66
   3-Methyl-2-oxobutanoate + L-Alanine <=> Pyruvate + L-Valine  (cytosol)
   Genes: PINHENFL_01227 or PINHENFL_02261
   Rhea 22912, 22913; KEGG R01215; MetaNetX MNXR105217

11. Acetolactate synthase, EC 2.2.1.6
   H+ + 2 Pyruvate => (S)-2-Acetolactate + CO2  (cytosol)
   Genes: (PINHENFL_02415 and PINHENFL_02416) or (PINHENFL_04471 and PINHENFL_04472)
   Rhea 25249, 25250; KEGG R00226; MetaNetX MNXR95271

12. Ketol-acid reductoisomerase (2,3-dihydroxy-3-methylbutanoate), EC 1.1.1.383, 1.1.1.86
   (R)-2,3-Dihydroxy-3-methylbutanoate + NADP+ <=> (S)-2-Acetolactate + H+ + NADPH  (cytosol)
   Genes: PINHENFL_04466
   Rhea 22068, 22069; KEGG R04439; MetaNetX MNXR97523

13. 3-hydroxyisobutyryl-CoA hydrolase, EC 3.1.2.4
   (S)-3-Hydroxyisobutyryl-CoA + H2O => 3-Hydroxy-2-methylpropanoate + CoA + H+  (cytosol)
   MetaNetX MNXR137943

14. Acyl CoA dehydrogenase  isobutyryl CoA, EC 1.3.99.2
   2 Isobutyryl-CoA + O2 => 2 2-Methylprop-2-enoyl-CoA + 2 H2O  (cytosol)
   Genes: PINHENFL_00248 or PINHENFL_01282
   MetaNetX MNXR95362

15. Dihydroxy-acid dehydratase (2,3-dihydroxy-3-methylbutanoate), EC 4.2.1.9
   (R)-2,3-Dihydroxy-3-methylbutanoate => 3-Methyl-2-oxobutanoate + H2O  (cytosol)
   Genes: PINHENFL_04469
   Rhea 24809, 24810; KEGG R04441; MetaNetX MNXR97358

16. IBHH
   2 methylbutyraldehyde + NADH <=> H+ + Isobutanol + NAD+  (cytosol)
   Genes: PINHENFL_03980

17. 3-isopropylmalate dehydrogenase, EC 1.1.1.85
   3-Carboxy-2-hydroxy-4-methylpentanoate + NAD+ => 3-Carboxy-4-methyl-2-oxopentanoate + H+ + NADH  (cytosol)
   Genes: PINHENFL_01635 or PINHENFL_02411
   Rhea 10892, 10893; KEGG R04426; MetaNetX MNXR100878

18. 2-Oxo-4-methyl-3-carboxypentanoate decarboxylation, EC 1.1.1.85
   3-Carboxy-4-methyl-2-oxopentanoate + H+ => 4-Methyl-2-oxopentanoate + CO2  (cytosol)
   Genes: PINHENFL_02411 (can also be spontaneous)
   Rhea 25078, 25079; KEGG R01652; MetaNetX MNXR102180

19. 3-isopropylmalate dehydratase, EC 4.2.1.33
   3-Carboxy-2-hydroxy-4-methylpentanoate <=> 2-Isopropylmaleate + H2O  (cytosol)
   Genes: (PINHENFL_00393 and PINHENFL_00394) or (PINHENFL_02409 and PINHENFL_02410)
   Rhea 10676, 10677; KEGG R04001; MetaNetX MNXR100827

20. MB2CFO
   FAD + 2-methylbutanoyl-CoA => Trans-2-Methylbut-2-enoyl-CoA + FADH2 + 4 H+  (cytosol)
   Genes: PINHENFL_00572 or PINHENFL_01282

21. Methylmalonate semialdehyde dehydrogenase, EC 1.2.1.27
   2-Methyl-3-oxopropanoate + CoA + NAD+ => CO2 + NADH + Propanoyl-CoA  (cytosol)
   KEGG R00922; MetaNetX MNXR101662

22. L-threonine deaminase, EC 4.3.1.19
   L-Threonine => 2-Oxobutanoate + Ammonium  (cytosol)
   Genes: PINHENFL_04061 or PINHENFL_04468
   Rhea 22108, 22109; KEGG R00996; MetaNetX MNXR104714

23. Isoleucine biosynthesi step i
   2-Oxobutanoate + Hydroxy ethyl Thiamin diphosphate => (S)-2-Aceto-2-hydroxybutanoate + Thiamine diphosphate  (cytosol)
   Genes: (PINHENFL_02415 and PINHENFL_02416) or (PINHENFL_04471 and PINHENFL_04472)
   MetaNetX MNXR105294

Genes: PINHENFL_00446, PINHENFL_02415, PINHENFL_02416, PINHENFL_04471, PINHENFL_04472, PINHENFL_00248, PINHENFL_01282, PINHENFL_04469, PINHENFL_03980, PINHENFL_04470, PINHENFL_01635, PINHENFL_02411, PINHENFL_00393, PINHENFL_00394, PINHENFL_02409, PINHENFL_02410, PINHENFL_01190, PINHENFL_02412, PINHENFL_04466, PINHENFL_01703, PINHENFL_00572, PINHENFL_04061, PINHENFL_04468, PINHENFL_01227, PINHENFL_02261